Squalene and cholesterol synthesis in Streptococcus agalactiae GB00884
Subsystem of AGORA2 Streptococcus agalactiae GB00884, a genome-scale metabolic model of Streptococcus agalactiae GB00884, version 2.01. It holds 7 reactions and 14 genes.

1. (2E,6E)-farnesyl-diphosphate diphosphate-lyase(alpha-farnesene-forming) (FDPDPL)
   Farnesyl diphosphate ⇌ alpha-Farnesene + Diphosphate  (cytosol)
   Genes: WP_001269904.1 or SAG0344_RS120190

2. Hydroxymethylglutaryl CoA reductase (ir) (HMGCOARxi), EC 1.1.1.88
   2 H+ + Hydroxymethylglutaryl-CoA + 2 NADH → CoA + (R)-mevalonate + 2 NAD+  (cytosol)
   Genes: SAG0344_RS120495

3. Mevalonate Kinase (ATP) Cytosol (MEVK1c)
   ATP + (R)-mevalonate → (R)-5-phosphonatomevalonate(3-) + ADP + H+  (cytosol)
   Genes: (WP_000659719.1 or SAG0344_RS120450) or (SAG0344_RS117095 or WP_000164273.1)

4. Phosphomevalonate Kinase, Cytosol (PMEVKc)
   (R)-5-phosphonatomevalonate(3-) + ATP → (R)-5-Diphosphomevalonate + ADP  (cytosol)
   Genes: SAG0344_RS120460 or WP_000241525.1

5. Diphosphomevalonate Decarboxylase, Cytosol (DPMVDc)
   (R)-5-Diphosphomevalonate + ATP → ADP + CO2 + Isopentenyl diphosphate + phosphate  (cytosol)
   Genes: SAG0344_RS120455 or WP_000348821.1

6. Isopentenyl-Diphosphate D-Isomerase (IPDDI), EC 5.3.3.2
   Isopentenyl diphosphate ⇌ Dimethylallyl diphosphate  (cytosol)
   Genes: SAG0344_RS120465

7. Hydroxymethylglutaryl CoA synthase (HMGCOAS), EC 2.3.3.10
   CoA + H+ + Hydroxymethylglutaryl-CoA ⇌ Acetoacetyl-CoA + Acetyl-CoA + H2O  (cytosol)
   Genes: WP_001244946.1 or SAG0344_RS120500